Organism: Mus musculus
Category: Metabolic
Propagated by homology from PW018587

Description:
A triglyceride (TG, triacylglycerol, TAG, or triacylglyceride) is an ester derived from glycerol and three fatty acids. Triglycerides are the main constituents of body fat in humans and other animals, as well as vegetable fat. They are also present in the blood to enable the bidirectional transference of adipose fat and blood glucose from the liver, and are a major component of human skin oils (Wikipedia). De novo biosynthesis of triglycerides is also known as the phosphatidic acid pathway, and it is mainly associated with the liver and adipose tissue. All membrane-localized enzymes are coloured dark green in the image. First, dihydroxyacetone phosphate (or glycerone phosphate) from glycolysis is used by the cytosolic enzyme glycerol-3-phosphate dehydrogenase [NAD(+)] to synthesize sn-glycerol 3-phosphate. Second, the mitochondrial outer membrane enzyme glycerol-3-phosphate acyltransferase esterifies an acyl-group to the sn-1 position of sn-glycerol 3-phosphate to form 1-acyl-sn-glycerol 3-phosphate (lysophosphatidic acid or LPA). The next three steps are localized to the endoplasmic reticulum membrane. The enzyme 1-acyl-sn-glycerol-3-phosphate acyltransferase converts LPA into phosphatidic acid (1,2-diacyl-sn-glycerol 3-phosphate) by esterifying an acyl-group to the sn-2 position of the glycerol backbone. Next, magnesium-dependent phosphatidate phosphatase catalyzes the conversion of phosphatidic acid into diacylglycerol. Last, the enzyme diacylglycerol O-acyltransferase synthesizes triacylglycerol from diacylglycerol and a fatty acyl-CoA.

Reactions and transport:
1. NADH + Dihydroxyacetone phosphate + Hydrogen Ion => NAD + Glycerol 3-phosphate; catalysed by Glycerol-3-phosphate dehydrogenase [NAD(+)], cytoplasmic (Gpd1)
2. Palmityl-CoA + Glycerol 3-phosphate => Coenzyme A + LPA(16:0/0:0); catalysed by Glycerol-3-phosphate acyltransferase 1, mitochondrial (Gpam)
3. Transport: LPA(16:0/0:0) [Mitochondrial Outer Membrane] => LPA(16:0/0:0) [Endoplasmic Reticulum Membrane]
4. Eicosanoyl-CoA + LPA(16:0/0:0) => Coenzyme A + PA(16:0/20:0); catalysed by 1-acyl-sn-glycerol-3-phosphate acyltransferase beta (Agpat2)
5. Water + PA(16:0/20:0) => DG(16:0/20:0/0:0) + Phosphate; catalysed by Phosphatidate phosphatase LPIN1 (Lpin1)
6. Clupanodonoyl-CoA + DG(16:0/20:0/0:0) => Coenzyme A + TG(16:0/20:0/22:5(7Z,10Z,13Z,16Z,19Z)); catalysed by Diacylglycerol O-acyltransferase 1 (Dgat1)

Linked pathways:
Glycolysis via Dihydroxyacetone phosphate

Proteins:
Diacylglycerol O-acyltransferase 1 (Dgat1, Q9Z2A7); Glycerol-3-phosphate acyltransferase 1, mitochondrial (Gpam, Q61586); Phosphatidate phosphatase LPIN1 (Lpin1, Q91ZP3); 1-acyl-sn-glycerol-3-phosphate acyltransferase beta (Agpat2, Q8K3K7); Glycerol-3-phosphate dehydrogenase [NAD(+)], cytoplasmic (Gpd1, P13707)

Metabolites:
Clupanodonoyl-CoA; Coenzyme A; DG(16:0/20:0/0:0); Dihydroxyacetone phosphate; Eicosanoyl-CoA; Glycerol 3-phosphate; Hydrogen Ion; LPA(16:0/0:0); NAD; NADH; PA(16:0/20:0); Palmityl-CoA; Phosphate; TG(16:0/20:0/22:5(7Z,10Z,13Z,16Z,19Z)); Water

References:
PMID 8944226

Pathway: De Novo Triacylglycerol Biosynthesis TG(16:0/20:0/22:5(7Z,10Z,13Z,16Z,19Z)) (SMP0065332, PW066342)